bin_176 (David-Lee86/min-com-choc): purine deoxyribonucleosides salvage
Organism: an organism or community that the file does not name
6 reactions and 2 genes.

reaction | equation | compartment | EC | gene rule | PMID
DEOXYGUANOSINE-KINASE-RXN: deoxynucleoside kinase | 2'-deoxyguanosine + ATP -> H+ + dGMP + ADP | cytosol | - | (bin_176_contig8_4621_4809_-) or (bin_176_contig8_4217_4477_-) | -
GMKALT-RXN: ATP:(d)GMP phosphotransferase | ATP + dGMP <-> ADP + dGDP | cytosol | - | - | -
DGDPKIN-RXN: ATP:nucleoside-diphosphate phosphatransferase | ATP + dGDP -> ADP + dGTP | cytosol | - | - | -
DEOXYADENOSINE-KINASE-RXN: deoxynucleoside kinase | 2'-deoxyadenosine + ATP -> H+ + dAMP + ADP | cytosol | - | (bin_176_contig8_4621_4809_-) or (bin_176_contig8_4217_4477_-) | -
DEOXYADENYLATE-KINASE-RXN: ATP:AMP phosphotransferase | ATP + dAMP -> ADP + dADP | cytosol | - | - | -
DADPKIN-RXN: ATP:nucleoside-diphosphate phosphatransferase | ATP + dADP -> ADP + dATP | cytosol | - | - | -

Genes: bin_176_contig8_4621_4809_-, bin_176_contig8_4217_4477_-